Model Exported from COBRA Toolbox (emilpaulitz/PCM): MetaCyc:L-Ndelta-acetylornithine biosynthesis
Organism: Arabidopsis thaliana
10 reactions and 4 genes.

1. ATP:L-glutamate 5-phosphotransferase, EC 2.7.2.11
   Adenosine 5-triphosphate + Glutamate + 2 H+, proton + 1.21586 prot_P54887 → Adenosine 5-diphosphate + L-gamma-glutamyl  (chloroplast)
   Genes: P5CS1 [At2g39800]

2. L-glutamate-5-semialdehyde:NADP+ 5-oxidoreductase (phosphorylating), EC 1.2.1.41
   NADPH + L-gamma-glutamyl + 0.24298 prot_P54887 → NADP+ + Orthophosphate + H+, proton + L-glutamic  (chloroplast)
   Genes: P5CS1 [At2g39800]

3. ATP:L-glutamate 5-phosphotransferase, EC 2.7.2.11
   Adenosine 5-triphosphate + Glutamate + 2 H+, proton + 1.23415 prot_P54888 → Adenosine 5-diphosphate + L-gamma-glutamyl  (chloroplast)
   Genes: P5CS2 [At3g55610]

4. L-glutamate-5-semialdehyde:NADP+ 5-oxidoreductase (phosphorylating), EC 1.2.1.41
   NADPH + L-gamma-glutamyl + 0.246635 prot_P54888 → NADP+ + Orthophosphate + H+, proton + L-glutamic  (chloroplast)
   Genes: P5CS2 [At3g55610]

5. (spontaneous) (reversible)
   H2O, water + H+, proton + (S)-1-pyrroline-5-carboxylate → L-glutamic  (chloroplast)

6. (spontaneous)
   L-glutamic → H2O, water + H+, proton + (S)-1-pyrroline-5-carboxylate  (chloroplast)

7. L-arginine amidinohydrolase, EC 3.5.3.1
   H2O, water + L-Arginine + 0.00931979 prot_Q9ZPF5 → L-Ornithine + Urea  (chloroplast)
   Genes: ARGAH2 [At4g08870]
   Note: Imported from aragem model, gpr from Uniprot

8. L-arginine amidinohydrolase (reversible), EC 3.5.3.1
   L-Ornithine + Urea + 0.00931979 prot_Q9ZPF5 → H2O, water + L-Arginine  (chloroplast)
   Genes: ARGAH2 [At4g08870]
   Note: Imported from aragem model, gpr from Uniprot

9. L-arginine amidinohydrolase, EC 3.5.3.1
   H2O, water + L-Arginine + 0.00916397 prot_P46637 → L-Ornithine + Urea  (chloroplast)
   Genes: ARGAH1 [At4g08900]
   Note: Imported from aragem model, gpr from Uniprot

10. L-arginine amidinohydrolase (reversible), EC 3.5.3.1
   L-Ornithine + Urea + 0.00916397 prot_P46637 → H2O, water + L-Arginine  (chloroplast)
   Genes: ARGAH1 [At4g08900]
   Note: Imported from aragem model, gpr from Uniprot

Genes: P5CS1, P5CS2, ARGAH2, ARGAH1